Riboflavin metabolism in Mycoplasma agalactiae
Subsystem of Path2Models BMID000000141788, a genome-scale metabolic model of Mycoplasma agalactiae. It holds 4 reactions and 2 genes.
The model assigns no subsystems; reactions are grouped by the KEGG pathway of their KEGG reaction, so a group may be only a fragment of its pathway. Arrows are two-way because the pipeline did not curate directions.

reaction | equation | compartment | EC | gene rule | PMID
ATP:FMN adenylyltransferase | H(+) + ATP + flavin mononucleotide <=> diphosphate(3-) + FAD | intracellular | 2.7.7.2 | MAGa2440 | -
ATP:riboflavin 5'-phosphotransferase | H(+) + flavin mononucleotide + ADP <=> riboflavin + ATP | intracellular | 2.7.1.26 | MAGa2440 | -
CTP:riboflavin 5'-phosphotransferase | H(+) + CDP + flavin mononucleotide <=> riboflavin + CTP(3-) | intracellular | 2.7.1.161 | MAGa2440 | -
FMNH2:NADP+ oxidoreductase | 2 H(+) + flavin mononucleotide + NADPH <=> FMNH2 + NADP(+) | intracellular | 1.5.1.-, 1.5.1.29, 1.5.1.38, 1.5.1.39 | MetaCyc_GC0J_531_MONOMER | -

Genes: MAGa2440, MetaCyc_GC0J_531_MONOMER